A KEGG organism pathway
Organism: Acinetobacter sp. C26M
The steps and any description are KEGG's general ones. This genome's genes are matched to them by orthology.
Only part of this genome's gene assignments is listed here.

## Reactions
  Glycine => Ammonia. Glycine + Tetrahydrofolate + NAD+ <=> 5,10-Methylenetetrahydrofolate + Ammonia + CO2 + NADH + H+ (R01221, EC 1.4.1.27). Catalysed by dihydrolipoyl dehydrogenase: lpdA (NDN11_13990).
  N-Formylderivatives => Formate. 10-Formyltetrahydrofolate + H2O <=> Formate + Tetrahydrofolate (R00944, EC 3.5.1.10). Catalysed by formyltetrahydrofolate deformylase: purU (NDN11_15725).

The pathway described above: Glyoxylate and dicarboxylate metabolism - Acinetobacter sp. C26M
KEGG pathway accz00630
Class: Metabolism > Carbohydrate metabolism
